Pyrimidine metabolism in Alloprevotella tannerae ATCC 51259
Subsystem of 626522.3 (emmamglass/bacterialvaginosis_interactions), a genome-scale metabolic model of Alloprevotella tannerae ATCC 51259. It holds 62 reactions and 46 genes.
The model file names no subsystems; reactions are grouped by the subsystem or pathway that their identifiers have in BiGG, VMH, KEGG or MetaCyc, so a group may be only a fragment of its pathway.
The model names genes by KEGG entries, such as eel:EUBELI_01147. These are probably homologs, not this organism's own genes.

1. Cytidylate Kinase, EC 2.7.4.14, 2.7.4.25
   CMP + ATP + H+ <-> CDP + ADP  (cytosol)
   Genes: eel:EUBELI_01147 or pfus:ADJ77_07735

2. ATP:CDP phosphotransferase, EC 2.7.4.6
   ATP + CDP <-> ADP + CTP  (cytosol)
   Genes: alq:C7Y71_000280 or bth:BT_3925

3. 2'-Deoxycytidine diphosphate:oxidized-thioredoxin 2'-oxidoreductase, EC 1.17.4.1
   CDP + trdrd <-> H2O + dCDP + trdox  (cytosol)
   Genes: tfo:BFO_2081 or erm:EYR00_05710 or tfo:BFO_2082 or pdt:Prede_2712

4. Cytidylate Kinase, EC 2.7.4.14, 2.7.4.25
   dCMP + ATP + H+ <-> dCDP + ADP  (cytosol)
   Genes: eel:EUBELI_01147 or pfus:ADJ77_07735

5. Dcdp Phosphotransferase, EC 2.7.4.6
   ATP + dCDP <-> dCTP + ADP  (cytosol)
   Genes: alq:C7Y71_000280 or bth:BT_3925

6. dCTP:cytidine 5'-phosphotransferase, EC 2.7.1.48
   dCTP + Cytidine <-> CMP + H+ + dCDP  (cytosol)
   Genes: alq:C7Y71_008060 or alq:C7Y71_000765

7. dCTP:uridine 5'-phosphotransferase, EC 2.7.1.48
   Uridine + dCTP <-> H+ + UMP + dCDP  (cytosol)
   Genes: alq:C7Y71_008060 or alq:C7Y71_000765

8. Ump Kinase, EC 2.7.4.14, 2.7.4.22, 2.7.4.4
   UMP + ATP + H+ <-> UDP + ADP  (cytosol)
   Genes: alq:C7Y71_011415 or eel:EUBELI_01147 or pfus:ADJ77_07735

9. ITP:uridine 5'-phosphotransferase, EC 2.7.1.48
   ITP + Uridine <-> H+ + IDP + UMP  (cytosol)
   Genes: alq:C7Y71_008060 or alq:C7Y71_000765

10. ITP:cytidine 5'-phosphotransferase, EC 2.7.1.48
   ITP + Cytidine <-> CMP + H+ + IDP  (cytosol)
   Genes: alq:C7Y71_008060 or alq:C7Y71_000765

11. dUTP:uridine 5'-phosphotransferase, EC 2.7.1.48
   Uridine + dUTP <-> H+ + UMP + dUDP  (cytosol)
   Genes: alq:C7Y71_008060 or alq:C7Y71_000765

12. dGTP:uridine 5'-phosphotransferase, EC 2.7.1.48
   dGTP + Uridine <-> H+ + UMP + dGDP  (cytosol)
   Genes: alq:C7Y71_008060 or alq:C7Y71_000765

13. GTP:uridine 5'-phosphotransferase, EC 2.7.1.48
   GTP + Uridine <-> GDP + H+ + UMP  (cytosol)
   Genes: alq:C7Y71_008060 or alq:C7Y71_000765

14. UTP:uridine 5'-phosphotransferase, EC 2.7.1.48
   UTP + Uridine <-> UDP + H+ + UMP  (cytosol)
   Genes: alq:C7Y71_008060 or alq:C7Y71_000765

15. dTTP:uridine 5'-phosphotransferase, EC 2.7.1.48
   Uridine + TTP <-> H+ + UMP + dTDP  (cytosol)
   Genes: alq:C7Y71_008060 or alq:C7Y71_000765

16. ATP:uridine 5'-phosphotransferase, EC 2.7.1.48
   ATP + Uridine <-> ADP + H+ + UMP  (cytosol)
   Genes: alq:C7Y71_008060 or alq:C7Y71_000765

17. dATP:uridine 5'-phosphotransferase, EC 2.7.1.48
   dATP + Uridine <-> H+ + UMP + dADP  (cytosol)
   Genes: alq:C7Y71_008060 or alq:C7Y71_000765

18. Rxnqt-4150, EC 3.1.3.5
   H2O + UMP -> Phosphate + Uridine  (cytosol)
   Genes: pdi:BDI_1439 or bthv:CQJ30_17140 or alq:C7Y71_005265

19. Cytidine Deaminase, EC 3.5.4.5
   Cytidine + H2O + H+ <-> Uridine + NH3  (cytosol)
   Genes: alq:C7Y71_011475

20. Uridine:Phosphate Alpha-D-Ribosyltransferase, EC 2.4.2.2, 2.4.2.3
   Phosphate + Uridine <-> Uracil + Ribose 1-phosphate  (cytosol)
   Genes: alq:C7Y71_001225

21. 5,6-Dihydrouracil:NAD+ oxidoreductase, EC 1.3.1.1
   Hydrouracil + NAD <-> Uracil + NADH + H+  (cytosol)
   Genes: cpor:BED41_04860

22. deoxyuridine:orthophosphate 2-deoxy-D-ribosyltransferase, EC 2.4.2.1, 2.4.2.23, 2.4.2.3
   Phosphate + Deoxyuridine <-> Uracil + deoxyribose-1-phosphate  (cytosol)
   Genes: alq:C7Y71_005190 or alq:C7Y71_001225

23. UMP diphosphorylase, EC 2.4.2.9
   Uracil + PRPP -> PPi + H+ + UMP  (cytosol)
   Genes: alq:C7Y71_006255

24. dATP:cytidine 5'-phosphotransferase, EC 2.7.1.48
   dATP + Cytidine <-> CMP + H+ + dADP  (cytosol)
   Genes: alq:C7Y71_008060 or alq:C7Y71_000765

25. Dtdp Phosphotransferase, EC 2.7.4.6
   dTDP + ATP <-> TTP + ADP  (cytosol)
   Genes: alq:C7Y71_000280 or bth:BT_3925

26. dTTP:cytidine 5'-phosphotransferase, EC 2.7.1.48
   TTP + Cytidine <-> CMP + H+ + dTDP  (cytosol)
   Genes: alq:C7Y71_008060 or alq:C7Y71_000765

27. dGTP:cytidine 5'-phosphotransferase, EC 2.7.1.48
   dGTP + Cytidine <-> CMP + H+ + dGDP  (cytosol)
   Genes: alq:C7Y71_008060 or alq:C7Y71_000765

28. Dudp Phosphotransferase, EC 2.7.4.6
   dUDP + ATP <-> dUTP + ADP  (cytosol)
   Genes: alq:C7Y71_000280 or bth:BT_3925

29. Dutp Pyrophosphatase, EC 3.6.1.19, 3.6.1.23
   H2O + dUTP -> PPi + 2 H+ + dUMP  (cytosol)
   Genes: alq:C7Y71_006230 or alq:C7Y71_006180 or bvu:BVU_2575

30. ATP:deoxyuridine 5'-phosphotransferase, EC 2.7.1.21
   ATP + Deoxyuridine <-> dUMP + ADP + H+  (cytosol)
   Genes: pro:HMPREF0669_01139 or bvu:BVU_1836

31. 5'-Nucleotidase (Dump), EC 3.1.3.5
   H2O + dUMP -> Phosphate + Deoxyuridine  (cytosol)
   Genes: pdi:BDI_1439 or bthv:CQJ30_17140 or alq:C7Y71_005265

32. Deoxycytidine aminohydrolase, EC 3.5.4.14, 3.5.4.5
   Deoxycytidine + H2O + H+ <-> NH3 + Deoxyuridine  (cytosol)
   Genes: alq:C7Y71_011475

33. 5,10-Methylenetetrahydrofolate:dUMP C-methyltransferase, EC 2.1.1.45
   5-10-Methylenetetrahydrofolate + dUMP -> dTMP + Dihydrofolate  (cytosol)
   Genes: bhl:Bache_3297

34. ATP:thymidine 5'-phosphotransferase, EC 2.7.1.21
   Thymidine + ATP <-> dTMP + ADP + H+  (cytosol)
   Genes: pro:HMPREF0669_01139 or bvu:BVU_1836

35. 5'-nucleotidase (dTMP), EC 3.1.3.35, 3.1.3.5
   H2O + dTMP -> Phosphate + Thymidine  (cytosol)
   Genes: pdi:BDI_1439 or bthv:CQJ30_17140 or alq:C7Y71_005265

36. Dcmp Aminohydrolase, EC 3.5.4.12
   H2O + H+ + dCMP <-> NH3 + dUMP  (cytosol)
   Genes: alq:C7Y71_002825

37. dUTP:cytidine 5'-phosphotransferase, EC 2.7.1.48
   dUTP + Cytidine <-> CMP + H+ + dUDP  (cytosol)
   Genes: alq:C7Y71_008060 or alq:C7Y71_000765

38. 2'-Deoxyuridine 5'-diphosphate:oxidized-thioredoxin, EC 1.17.4.1
   UDP + trdrd <-> H2O + dUDP + trdox  (cytosol)
   Genes: tfo:BFO_2081 or erm:EYR00_05710 or tfo:BFO_2082 or pdt:Prede_2712

39. Thioredoxin Reductase (Nadph), EC 1.6.4.5, 1.8.1.9
   trdox + NADPH + H+ <-> trdrd + NADP  (cytosol)
   Genes: sfu:Sfum_3874 or mhad:B586_16720 or alq:C7Y71_000760 or emt:CPZ25_015905 or rha:RHA1_ro08878 or tel:tll1924

40. ATP:UDP phosphotransferase, EC 2.7.4.6
   ATP + UDP <-> ADP + UTP  (cytosol)
   Genes: alq:C7Y71_000280 or bth:BT_3925

41. CTP synthase, EC 6.3.4.2
   L-Glutamine + UTP + H2O + ATP -> Phosphate + L-Glutamate + ADP + CTP + 2 H+  (cytosol)
   Genes: bsa:Bacsa_0766

42. Utp:Ammonia Ligase (Adp-Forming), EC 6.3.4.2
   ATP + NH3 + UTP -> ADP + Phosphate + CTP + 2 H+  (cytosol)
   Genes: bsa:Bacsa_0766

43. UTP:cytidine 5'-phosphotransferase, EC 2.7.1.48
   UTP + Cytidine <-> UDP + CMP + H+  (cytosol)
   Genes: alq:C7Y71_008060 or alq:C7Y71_000765

44. Atp:2'-Deoxy-5-Hydroxymethylcytidine-5'-Diphosphate Phosphotransferase, EC 2.7.4.6
   2'-Deoxy-5-hydroxymethylcytidine-5'-diphosphate + ATP <-> 2'-Deoxy-5-hydroxymethylcytidine-5'-triphosphate + ADP  (cytosol)
   Genes: alq:C7Y71_000280 or bth:BT_3925

45. CARBPSYN-RXN, EC 6.3.5.5
   H2CO3 + H2O + 2 ATP + L-Glutamine -> Carbamoylphosphate + 2 ADP + Phosphate + L-Glutamate + 2 H+  (cytosol)
   Genes: bcel:BcellWH2_05274 or alq:C7Y71_001485 or haxi:HAALTHF_04080n

46. ASPCARBTRANS-RXN, EC 2.1.3.2
   L-Aspartate + Carbamoylphosphate -> Phosphate + H+ + N-Carbamoyl-L-aspartate  (cytosol)
   Genes: pru:PRU_0637 or alq:C7Y71_010845

47. Dihydroorotase, EC 3.5.2.3
   N-Carbamoyl-L-aspartate + H+ <-> S-Dihydroorotate + H2O  (cytosol)
   Genes: alq:C7Y71_011525

48. (S)-Dihydroorotate:Nad+ Oxidoreductase, EC 1.3.1.14, 1.3.3.2
   NAD + S-Dihydroorotate <-> Orotate + NADH + H+  (cytosol)
   Genes: pro:HMPREF0669_00387 or tsu:Tresu_2513

49. OPRT, EC 2.4.2.10
   PPi + H+ + Orotidylic acid <-> PRPP + Orotate  (cytosol)
   Genes: bun:Bun01g_03100

50. 5,6-Dihydrothymine:NAD+ oxidoreductase, EC 1.3.1.1
   Dihydrothymine + NAD <-> Thymine + NADH + H+  (cytosol)
   Genes: cpor:BED41_04860

51. 5-Methylcytosine aminohydrolase, EC 3.5.4.1
   5-Methylcytosine + H2O + H+ <-> Thymine + NH3  (cytosol)
   Genes: loki:Lokiarch_40350

52. 5'-Nucleotidase (Dcmp), EC 3.1.3.-, 3.1.3.5
   H2O + dCMP -> Phosphate + Deoxycytidine  (cytosol)
   Genes: pdi:BDI_1439 or bthv:CQJ30_17140 or alq:C7Y71_005265

53. Cytidine-5'-Monophosphate Phosphohydrolase, EC 3.1.3.5, 3.1.3.91
   H2O + CMP -> Phosphate + Cytidine  (cytosol)
   Genes: pdi:BDI_1439 or bthv:CQJ30_17140 or alq:C7Y71_005265

54. ATP:cytidine 5'-phosphotransferase, EC 2.7.1.-, 2.7.1.213, 2.7.1.48
   ATP + Cytidine <-> ADP + CMP + H+  (cytosol)
   Genes: alq:C7Y71_008060 or alq:C7Y71_000765

55. GTP:cytidine 5'-phosphotransferase, EC 2.7.1.-, 2.7.1.48
   GTP + Cytidine <-> GDP + CMP + H+  (cytosol)
   Genes: alq:C7Y71_008060 or alq:C7Y71_000765

56. ODCase, EC 4.1.1.23
   Orotidylic acid + H+ -> CO2 + UMP  (cytosol)
   Genes: alq:C7Y71_001475

57. 2',3'-Cyclic UMP 3'-nucleotidohydrolase, EC 3.1.4.16
   2',3'-Cyclic UMP + H2O <-> 3'-UMP + H+  (cytosol)
   Genes: bthv:CQJ30_17140 or bsa:Bacsa_0854

58. 3'-nucleotidase (3'-UMP), EC 3.1.3.6
   H2O + 3'-UMP -> Phosphate + Uridine  (cytosol)
   Genes: bthv:CQJ30_17140 or bsa:Bacsa_0854

59. 2',3'-Cyclic CMP 3'-nucleotidohydrolase, EC 3.1.4.16
   2',3'-Cyclic CMP + H2O <-> 3'-CMP + H+  (cytosol)
   Genes: bthv:CQJ30_17140 or bsa:Bacsa_0854

60. 3'-nucleotidase (3'-cMP), EC 3.1.3.6
   H2O + 3'-CMP -> Phosphate + Cytidine  (cytosol)
   Genes: bthv:CQJ30_17140 or bsa:Bacsa_0854

61. Cytosine aminohydrolase, EC 3.5.4.1
   Cytosine + H2O + H+ -> NH3 + Uracil  (cytosol)
   Genes: loki:Lokiarch_40350

62. 3-Hydroxypropionate:Nadp+ Oxidoreductase, EC 1.1.1.-, 1.1.1.298
   Hydracrylic acid + NADP <-> 3-Oxopropanoate + NADPH + H+  (cytosol)
   Genes: kphy:AOZ06_11020

Genes: alq:C7Y71_011415, eel:EUBELI_01147, pfus:ADJ77_07735, alq:C7Y71_011475, bsa:Bacsa_0766, alq:C7Y71_000280, bth:BT_3925, bcel:BcellWH2_05274, alq:C7Y71_001485, haxi:HAALTHF_04080n, sfu:Sfum_3874, mhad:B586_16720, alq:C7Y71_000760, emt:CPZ25_015905, rha:RHA1_ro08878, tel:tll1924, pro:HMPREF0669_01139, bvu:BVU_1836, alq:C7Y71_006230, alq:C7Y71_006180, bvu:BVU_2575, cpor:BED41_04860, alq:C7Y71_005190, alq:C7Y71_001225, alq:C7Y71_008060, alq:C7Y71_000765, alq:C7Y71_011525, tfo:BFO_2081, erm:EYR00_05710, tfo:BFO_2082, pdt:Prede_2712, pdi:BDI_1439, bthv:CQJ30_17140, alq:C7Y71_005265, alq:C7Y71_001475, bhl:Bache_3297, pro:HMPREF0669_00387, tsu:Tresu_2513, bsa:Bacsa_0854, loki:Lokiarch_40350, bun:Bun01g_03100, pru:PRU_0637, alq:C7Y71_010845, kphy:AOZ06_11020, alq:C7Y71_002825, alq:C7Y71_006255